1260.177 (emmamglass/Bacterial_Pathogens_GENRE_Database), a genome-scale metabolic model of Finegoldia magna: subsystems with one or two reactions
The model file names no subsystems; reactions are grouped by the subsystem or pathway that their identifiers have in BiGG, VMH, KEGG or MetaCyc, so a group may be only a fragment of its pathway.
Gene identifiers with a prefix, such as has:Halsa_0171, appear to be sequence matches in KEGG and can belong to other species.

1. acetyl-CoA:dTDP-3-amino-3,6-dideoxy-alpha-D-galactopyranose 3-N-acetyltransferase, EC 2.3.1.197
   Acetyl-CoA + dTDP-3-amino-3,6-dideoxy-alpha-D-galactopyranose => dTDP-3-N-acetyl-alpha-D-fucosamine + CoA + H+  (cytosol)
   Genes: ag:AAS55721
Subsystem: dTDP-3-acetamido-alpha-D-fucose biosynthesis

1. myo-Inositol:NAD+ 2-oxidoreductase, EC 1.1.1.18
   L-Inositol + NAD <=> 2-Inosose + NADH + H+  (cytosol)
   Genes: has:Halsa_0171 or pmic:NW74_05925
2. Dtdp-4-Dehydrorhamnose Reductase, EC 1.1.1.133
   dTDP-4-oxo-L-rhamnose + NADPH + H+ <=> dTDP-rhamnose + NADP  (cytosol)
   Genes: fma:FMG_0259
Subsystem: Streptomycin biosynthesis

1. 3-Ketolactose Hydrolase, EC 3.2.1.23
   3-Ketolactose + H2O <=> beta-D-Glucose + 3-Keto-beta-D-galactose  (cytosol)
   Genes: sgw:D7D53_05520
Subsystem: lactose degradation II

1. rxn07824, EC 1.12.99.6, 1.2.7.1, 1.2.99.2
   2,4-Diamino-6-nitrotoluene <=> 2,4-Diamino-6-hydroxylaminotoluene  (cytosol)
   Genes: fma:FMG_0216 or carg:RSJ17_19510 or fma:FMG_0217 or fma:FMG_0218
Subsystem: Nitrotoluene degradation

1. 3'-Phospho-5'-Adenylyl Sulfate 3'-Phosphohydrolase, EC 3.1.3.7
   H2O + 3-phosphoadenylylsulfate => Phosphate + APS  (cytosol)
   Genes: fma:FMG_0765 or cpat:CLPA_c20350
2. thiosulfate:cyanide sulfurtranserase, EC 2.8.1.1
   HCN + H2S2O3 <=> Thiocyanate + Sulfite + H+  (cytosol)
   Genes: ipo:Ilyop_2771 or dej:AWY79_05125
Subsystem: Sulfur metabolism

1. Fumarate Hydratase, EC 4.2.1.2
   L-Malate <=> Fumarate + H2O  (cytosol)
   Genes: fma:FMG_0012
2. Pyruvic Carboxylase, EC 6.4.1.1
   H2CO3 + ATP + Pyruvate => Oxaloacetate + ADP + Phosphate + H+  (cytosol)
   Genes: fma:FMG_1572
Subsystem: Citrate cycle (TCA cycle)

1. N-Acetyl-D-galactosaminyl-(N-acetylneuraminyl)-D-galactosyl-D- glucosylceramide N-acetylhexosaminohydrolase, EC 3.2.1.52
   GM2 + H2O <=> N-Acetyl-beta-D-galactosamine + GM3  (cytosol)
   Genes: vig:BKP57_05100 or phx:KGNDJEFE_02203
Subsystem: Glycosphingolipid biosynthesis - ganglio series

1. Phosphoenolpyruvate:glycerone phosphotransferase, EC 2.7.1.121
   Glycerone + Phosphoenolpyruvate => Glycerone-phosphate + Pyruvate  (cytosol)
   Genes: fma:FMG_1324 or arca:HC352_05765 or amyc:CU254_31160
Subsystem: glycerol degradation V

1. R07385, EC 3.1.4.4
   Plasmenylethanolamine + H2O <=> Aminoethanol + 2-Acyl-1-(1-alkenyl)-sn-glycero-3-phosphate + H+  (cytosol)
   Genes: dms:E8L03_04965 or amb:AMBAS45_16175 or nja:NSJP_1157
Subsystem: Ether lipid metabolism

1. rxn04480
   dTDP 1-ester with (6R)-5,6-dihydro-4-hydroxy-6-methyl-5-oxo-2H-pyran + Pyridoxamine phosphate <=> dTDP-3-amino-2,3,6-trideoxy-D-threo-hexopyranos-4-ulose + Pyridoxal phosphate  (cytosol)
   Genes: strr:EKD16_15580
Subsystem: Biosynthesis of vancomycin group antibiotics

1. Dtdp-3-Amino-3,4,6-Trideoxy-D-Glucose:2-Oxoglutarate Aminotransferase, EC 2.6.1.-
   dTDP-3-oxo-4,6-dideoxy-D-glucose + L-Glutamate <=> dTDP-3-amino-3,4,6-trideoxy-D-glucose + 2-Oxoglutarate  (cytosol)
   Genes: strr:EKD16_15580
2. R08928
   dTDP-2,6-dideoxy-D-kanosamine => dTDP-3-oxo-2,6-dideoxy-D-glucose  (cytosol)
   Genes: strr:EKD16_15580
Subsystem: Polyketide sugar unit biosynthesis

1. ATP:molybdopterin adenylyltransferase, EC 2.7.7.75
   Molybdopterin + ATP <=> 5'-O-{[({[(5aR,8R,9aR)-2-amino-4-oxo-6-sulfanyl-7-sulfido-3,5,5a,8,9a,10-hexahydro-4H-pyrano[3,2-g]pteridin-8-yl]methoxy}phosphinato)oxy]phosphinato}adenosine + PPi  (cytosol)
   Genes: fva:FV113G1_20830 or psub:Pelsub_P1356
2. Adenylyl-Molybdopterin:Molybdate Molybdate Transferase (Amp-Forming), EC 2.10.1.1
   Molybdate + H+ + 5'-O-{[({[(5aR,8R,9aR)-2-amino-4-oxo-6-sulfanyl-7-sulfido-3,5,5a,8,9a,10-hexahydro-4H-pyrano[3,2-g]pteridin-8-yl]methoxy}phosphinato)oxy]phosphinato}adenosine <=> Mo-molybdopterin + H2O + AMP  (cytosol)
   Genes: iva:Isova_2221 or aai:AARI_04680 or dsa:Desal_3184 or fma:FMG_0292
Subsystem: molybdenum cofactor biosynthesis

1. 4-Glutathionyl Cyclophosphamide Hydrolase, EC 2.5.1.18
   Aldophosphamide + GSH <=> 4-Glutathionyl cyclophosphamide + H2O  (cytosol)
   Genes: rhp:LPB142_14825 or fma:FMG_0067
Subsystem: Drug metabolism - cytochrome P450

1. Transketolase, Putative, EC 2.2.1.1
   D-fructose-6-phosphate + Glyceraldehyde3-phosphate <=> D-Xylulose5-phosphate + D-Erythrose4-phosphate  (cytosol)
   Genes: fma:FMG_0796
2. Sedoheptulose 1,7-Bisphosphate D-Glyceraldehyde-3-Phosphate-Lyase, EC 4.1.2.-, 4.1.2.13
   Glycerone-phosphate + D-Erythrose4-phosphate <=> Sedoheptulose 1,7-bisphosphate  (cytosol)
   Genes: fma:FMG_1283
Subsystem: Carbon fixation in photosynthetic organisms

1. rxn07573, EC 1.1.1.-
   3-Oxostearoyl-CoA + NADPH + H+ <=> 3-Hydroxystearoyl-CoA + NADP  (cytosol)
   Genes: fma:FMG_0818 or dwd:DSCW_59070
Subsystem: Biosynthesis of unsaturated fatty acids

1. GALU, EC 2.7.7.9
   UTP + Glucose-1-phosphate <=> PPi + UDP-glucose  (cytosol)
   Genes: fma:FMG_1511
2. 2,5-dioxopentanoate:NADP+ 5-oxidoreductase, EC 1.2.1.26, 1.2.1.3
   2,5-Dioxopentanoate + H2O + NADP <=> NADPH + 2-Oxoglutarate + 2 H+  (cytosol)
   Genes: fma:FMG_1327
Subsystem: Pentose and glucuronate interconversions

1. Endotoxin Synthesis (myristoyl transferase), EC 2.3.1.-
   kdo2-lipid a + ACP <=> Lauroyl-KDO2-lipid IV(A) + Myristoyl-ACP  (cytosol)
   Genes: btrh:F543_17070
2. Udp-2,3-Bis(3-Hydroxytetradecanoyl)Glucosamine:2,3-Bis-(3-Hydroxytetradecanoyl)-Alpha-D-Glucosaminyl-1-Phosphate 2,3-Bis(3-Hydroxytetradecanoyl)-Glucosaminyltransferase, EC 2.4.1.182
   UDP-2,3-bis(3-hydroxytetradecanoyl)glucosamine + Lipid X <=> Lipid A disaccharide + UDP  (cytosol)
   Genes: bacc:BRDCF_p905
Subsystem: Lipopolysaccharide biosynthesis

1. epsilon-Caprolactone lactonohydrolase, EC 3.1.1.-, 3.1.1.17
   2-Oxepanone + H2O => 6-Hydroxyhexanoate + H+  (cytosol)
   Genes: fma:FMG_1381
Subsystem: Caprolactam degradation

1. (5-Glutamyl)-peptide:amino-acid 5-glutamyltransferase, EC 2.3.2.2
   L-3-Cyanoalanine + L-Glutamate <=> gamma-Glutamyl-beta-cyanoalanine + H2O  (cytosol)
   Genes: hpaz:K756_11830
Subsystem: Cyanoamino acid metabolism

1. Biotin:CoA ligase (AMP-forming), EC 6.2.1.11, 6.3.4.10, 6.3.4.11
   BIOT + ATP => Biotinyl-5-AMP + PPi  (cytosol)
   Genes: wci:WS105_0555 or fma:FMG_0051
2. Biotinyl-5'-AMP:apo-[carboxylase] ligase (AMP-forming), EC 6.3.4.10, 6.3.4.11, 6.3.4.15
   Apo-[carboxylase] + Biotinyl-5-AMP <=> Holo-[carboxylase] + AMP + 2 H+  (cytosol)
   Genes: wci:WS105_0555 or fma:FMG_0051
Subsystem: Biotin metabolism

1. Isochorismate pyruvate-hydrolase, EC 3.3.2.1
   Isochorismate + H2O <=> 2,3-Dihydroxy-2,3-dihydrobenzoate + Pyruvate  (cytosol)
   Genes: acac:EYQ97_15765
2. Isochorismate Pyruvate-Lyase (Salicylate-Forming), EC 4.2.99.21
   Isochorismate => SALC + Pyruvate  (cytosol)
   Genes: csb:CLSA_c16880
Subsystem: Biosynthesis of siderophore group nonribosomal peptides

1. GDPmannose:dolichyl-phosphate O-beta-D-mannosyltransferase, EC 2.4.1.83
   GDP-mannose + Dolichyl phosphate + H+ <=> Dolichyl phosphate D-mannose + GDP  (cytosol)
   Genes: fnu:FN1094
Subsystem: N-Glycan biosynthesis

1. Alcohol:Nad+ Oxidoreductase, EC 1.1.1.1
   (2-Naphthyl)methanol + NAD <=> 2-Naphthaldehyde + NADH + H+  (cytosol)
   Genes: sbu:SpiBuddy_2716
2. 1-Hydroxymethylnaphthalene:Nad+ Oxidoreductase, EC 1.1.1.1
   1-Naphthalenemethanol + NAD <=> 1-Naphthaldehyde + NADH + H+  (cytosol)
   Genes: sbu:SpiBuddy_2716
Subsystem: Naphthalene degradation

1. primary_alcohol:NAD+ oxidoreductase, EC 1.1.1.1, 1.1.1.71
   1-Alcohol + NAD <=> RCHO + NADH + H+  (cytosol)
   Genes: sbu:SpiBuddy_2716
2. Aldehyde:NAD+ oxidoreductase, EC 1.2.1.3, 1.2.1.5
   H2O + NAD + RCHO <=> Fatty acid + NADH + 2 H+  (cytosol)
   Genes: fma:FMG_1327
Subsystem: Fatty Acid Degradation

1. 3,4-Dihydroxyphenylglycolaldehyde Reductase, EC 1.1.1.1
   3,4-Dihydroxymandelaldehyde + NADH + H+ <=> 3,4-Dihydroxyphenylethyleneglycol + NAD  (cytosol)
   Genes: sbu:SpiBuddy_2716
Subsystem: Tyrosine metabolism

1. rxn07486, EC 2.7.1.69
   L-Ascorbate + Protein N-pros-phosphohistidine <=> L-Ascorbate 6-phosphate + Protein histidine  (cytosol)
   Genes: fma:FMG_1539 or fma:FMG_1538 or fma:FMG_1540
2. D-Glucuronolactone:NAD+ oxidoreductase, EC 1.2.1.3
   Glucurone + 2 H2O + NAD <=> D-Glucarate + NADH + 3 H+  (cytosol)
   Genes: fma:FMG_1327
Subsystem: Ascorbate and aldarate metabolism

1. 4,4'-diaponeurosporenoate glucosyltransferase, EC 2.4.1.-
   4,4'-Diaponeurosporenic acid => Glycosyl-4,4'-diaponeurosporenoate  (cytosol)
   Genes: dtu:Dtur_0335
Subsystem: Carotenoid biosynthesis

1. Acrylamidase, EC 3.5.1.4
   Acrylamide + H2O => Acrylate + NH3  (cytosol)
   Genes: vei:Veis_0353 or lagg:B0E33_10030
Subsystem: Styrene degradation

1. Acylamide aminohydrolase, EC 3.5.1.4
   Benzamide + H2O => NH3 + Benzoate  (cytosol)
   Genes: vei:Veis_0353 or lagg:B0E33_10030
2. vanillin:NAD oxidoreductase, EC 1.2.1.67
   Vanillin + H2O + NAD <=> Vanillate + NADH + 2 H+  (cytosol)
   Genes: phr:C6569_00880
Subsystem: Aminobenzoate degradation

1. delta2-isopentenyl-diphosphate:tRNA isopentenyltransferase, EC 2.5.1.75
   tRNA + DMAPP <=> tRNA containing 6-isopentenyladenosine + PPi  (cytosol)
   Genes: fma:FMG_0745
Subsystem: Zeatin biosynthesis

1. 3-aminopropanal:NAD+ oxidoreductase, EC 1.2.1.-, 1.2.1.19, 1.2.1.3
   3-Aminopropanal + H2O + NAD <=> beta-Alanine + NADH + 2 H+  (cytosol)
   Genes: fma:FMG_1327
Subsystem: beta-Alanine metabolism

1. rxn11532
   Farnesal <=> Farnesoic acid  (cytosol)
   Genes: fma:FMG_1327
Subsystem: Insect hormone biosynthesis

1. FMN reductase, EC 1.5.1.-, 1.5.1.29, 1.5.1.38
   FMN + NADPH + H+ <=> FMNH2 + NADP  (cytosol)
   Genes: lde:LDBND_0931
Subsystem: Butirosin and neomycin biosynthesis

1. long-chain-primary-alcohol:NADP+ oxidoreductase (CoA-acylating), EC 1.2.1.-
   Long-chain acyl-CoA + 2 NADPH + 2 H+ <=> 2 NADP + CoA + 1-Alcohol  (cytosol)
   Genes: kpl:KPaMU14_02200
Subsystem: Cutin, suberine and wax biosynthesis

1. Carbonic acid hydro-lyase, EC 4.2.1.1
   H+ + H2CO3 <=> H2O + CO2  (cytosol)
   Genes: mei:Msip34_0490
Subsystem: cyanate degradation

1. Estrone 3-sulfate sulfohydrolase, EC 3.1.6.1, 3.1.6.2
   Estrone 3-sulfate + H2O => Estrone + Sulfate + H+  (cytosol)
   Genes: vir:X953_15095
Subsystem: Steroid hormone biosynthesis

1. Pyruvate Dehydrogenase, EC 1.2.1.-, 1.2.1.M10, 1.2.4.1
   NAD + CoA + Pyruvate <=> NADH + CO2 + Acetyl-CoA  (cytosol)
   Genes: fma:FMG_0466
Subsystem: pyruvate fermentation to acetate and lactate I

1. 2-Oxoglutarate dehydrogenase complex, EC 1.2.1.M9, 1.2.4.2, 1.8.1.4
   NAD + CoA + 2-Oxoglutarate <=> Succinyl-CoA + NADH + CO2  (cytosol)
   Genes: fma:FMG_0466
Subsystem: superpathway of cytosolic glycolysis (plants), pyruvate dehydrogenase and TCA cycle

1. 1-deoxy-1-imino-D-erythrose 4-phosphate synthase, EC 2.2.1.1
   Aminofructose 6-phosphate + ribose-5-phosphate <=> Iminoerythrose 4-phosphate + Sedoheptulose7-phosphate  (cytosol)
   Genes: fma:FMG_0796
Subsystem: Biosynthesis of ansamycins

1. 2-Isopropylmalate Synthase, EC 2.3.3.13, 4.1.3.12
   H2O + Acetyl-CoA + 3-Methyl-2-oxobutanoate => 2-Isopropylmalate + CoA + H+  (cytosol)
   Genes: cbe:Cbei_2175 or bhu:bhn_I2110
Subsystem: Valine, leucine and isoleucine biosynthesis

1. ATP:lipoate adenylyltransferase, EC 2.7.7.63
   ATP + (R)-Lipoic acid => PPi + Lipoyl-AMP  (cytosol)
   Genes: fma:FMG_1291
2. rxn07585, EC 2.7.7.63
   Lipoyl-AMP + Apoprotein <=> Protein N6-(lipoyl)lysine + AMP + 2 H+  (cytosol)
   Genes: fma:FMG_1291
Subsystem: Lipoic acid metabolism

1. S-Adenosyl-L-Methionine:Caffeoyl-Coa 3-O-Methyltransferase, EC 2.1.1.104
   5-Hydroxyferuloyl-CoA + S-Adenosyl-L-methionine <=> Sinapoyl-CoA + S-Adenosyl-homocysteine + H+  (cytosol)
   Genes: bce:BC4378
Subsystem: Phenylpropanoid biosynthesis

1. 4-Carboxymuconolactone carboxy-lyase, EC 4.1.1.44
   4-Carboxymuconolactone + H+ => 3-oxoadipate-enol-lactone + CO2  (cytosol)
   Genes: gsu:GSU1313
Subsystem: Benzoate degradation

1. Penicillin hydrolase, EC 3.5.2.6
   Penam + H2O <=> Penicilloic acid + H+  (cytosol)
   Genes: ada:A5CPEGH6_06590
Subsystem: Penicillin and cephalosporin biosynthesis

1. Lysine Decarboxylase, EC 4.1.1.18
   L-Lysine + H+ => Cadaverine + CO2  (cytosol)
   Genes: spoa:EQM13_02540
2. rxn11598, EC 3.4.-.-
   N6,N6,N6-Trimethyl-L-lysine + 2 Protein <=> Protein N6,N6,N6-trimethyl-L-lysine + 2 H2O  (cytosol)
Subsystem: Lysine degradation

1. rxn44448_c
   2 [N-acetylglucosamine-N-acetylmuramoyl-L-alanyl-D-glutamyl-L-lysyl-(Gly5)-D-alanyl-D-alanine]2 diphospho-undecaprenyl <=> N-acetylglucosamine--N-acetylmuramoyl-(tetrapeptide) diphospho-undecaprenol dimer with D,D cross-link (S. aureus) + D-Alanine  (cytosol)
2. RXN-11065, EC 3.4.16.4
   3 H2O + 2 [N-acetylglucosamine-N-acetylmuramoyl-L-alanyl-D-glutamyl-L-lysyl-(Gly5)-D-alanyl-D-alanine]2 diphospho-undecaprenyl => 4 D-Alanine + Bactoprenyl diphosphate + N-acetylglucosamine--N-acetylmuramoyl-(tetrapeptide) diphospho-undecaprenol dimer with D,D cross-link (S. aureus)  (cytosol)
Subsystem: peptidoglycan biosynthesis II (staphylococci)

1. type III pantothenate kinase, EC 2.7.1.33
   ADP + H+ => ATP + PAN  (cytosol)
Subsystem: superpathway of coenzyme A biosynthesis III (mammals)

1. rxn46468_c, EC 2.1.3.2
   Phosphate + H+ => L-Aspartate + Carbamoylphosphate  (cytosol)
Subsystem: superpathway of histidine, purine, and pyrimidine biosynthesis

1. Udp-N-Acetyl-D-Glucosamine:Undecaprenyl-Phosphate N-Acetyl-D-Glucosamine Phosphotransferase, EC 2.7.8.33
   UDP-N-acetylglucosamine + Undecaprenylphosphate <=> Undecaprenyl diphospho N-acetyl-glucosamine + UMP  (cytosol)
Subsystem: enterobacterial common antigen biosynthesis

1. rxn11510, EC 2.7.1.-, 2.7.1.218
   ATP + fructoselysine <=> Fructoselysine 6-phosphate + ADP + H+  (cytosol)
Subsystem: fructoselysine and psicoselysine degradation

1. rxn48224_c
   L-Alanine => Pyruvate + L-Phenylalanine  (cytosol)
Subsystem: L-phenylalanine degradation III

1. rxn41010_c, EC 6.3.1.11
   ATP + L-Glutamate + Putrescine => ADP + Phosphate + H+  (cytosol)
Subsystem: superpathway of L-arginine, putrescine, and 4-aminobutanoate degradation

1. L-Citrulline N5-carbamoyldihydrolase, EC 3.5.1.20
   H2O + 2 H+ + Citrulline <=> CO2 + NH3 + Ornithine  (cytosol)
Subsystem: L-proline biosynthesis II (from arginine)

1. rxn46162_c, EC 2.6.1.99
   Pyruvate + L-Tryptophan => L-Alanine  (cytosol)
Subsystem: indolmycin biosynthesis

1. Udp-N-Acetyl-D-Mannosamine:N-Acetyl-Beta-D-Glucosaminyldiphosphoundecaprenol Beta-1,4-N-Acetylmannosaminyltransferase, EC 2.4.1.187
   Undecaprenyl diphospho N-acetyl-glucosamine + UDP-N-acetyl-D-mannosamine <=> N-Acetyl-beta-D-mannosaminyl-1,4-N-acetyl-D- glucosaminyldiphosphoundecaprenol + UDP  (cytosol)
Subsystem: poly(ribitol phosphate) wall teichoic acid biosynthesis I (B. subtilis)

1. rxn47399_c, EC 2.6.1.85
   L-Glutamate => L-Glutamine + Chorismate  (cytosol)
Subsystem: superpathway of chorismate metabolism

1. Acyl-Coa:Malonyl-Coa C-Acyltransferase (Decarboxylating, Oxoacyl- And Enoyl-Reducing, Thioester-Hydrolysing), EC 2.3.1.161
   11 NADPH + S-Adenosyl-L-methionine + Acetyl-CoA + 18 H+ + 8 Malonyl-CoA => 6 H2O + 11 NADP + 9 CoA + 8 CO2 + S-Adenosyl-homocysteine + Dihydromonacolin L  (cytosol)
Subsystem: lovastatin biosynthesis

1. rxn44609_c, EC 2.1.1.8
   Histamine + S-Adenosyl-L-methionine => S-Adenosyl-homocysteine + H+  (cytosol)
Subsystem: histamine degradation

1. Reduced Flavodoxin:Dinitrogen Oxidoreductase (Atp-Hydrolysing), EC 1.19.6.1
   6 Reduced-flavodoxins + H2O + ATP + 7 H+ + N2 <=> 6 Oxidized-flavodoxins + ADP + Phosphate + 2 NH3  (cytosol)
Subsystem: nitrogen fixation II (flavodoxin)

1. D-glucose transport in via proton symport (periplasm)
   D-Glucose [extracellular] + H+ [extracellular] <=> D-Glucose [cytosol] + H+ [cytosol]
Subsystem: 1,3-propanediol biosynthesis (engineered)